ubiquinol-8 biosynthesis (eukaryotic) in Firmicutes bacterium CAG:227
Subsystem of 1263010.0 (lanl/friendlyNets), a genome-scale metabolic model of Firmicutes bacterium CAG:227. It holds 3 reactions.
The model file names no subsystems; reactions are grouped by the subsystem or pathway that their identifiers have in BiGG, VMH, KEGG or MetaCyc, so a group may be only a fragment of its pathway.

1. RXN-9277 (rxn25474_c0), EC 1.14.13.-
   NADPH + O2 + H+ + 3-Octaprenyl-4-hydroxybenzoate => 3,4-dihydroxy-5-all-trans-octaprenylbenzoate + H2O + NADP  (cytosol)

2. 3-octaprenyl-4,5-dihydroxybenzoate methyltransferase (rxn22114_c0), EC 2.1.1.114
   S-Adenosyl-L-methionine + 3,4-dihydroxy-5-all-trans-octaprenylbenzoate => S-Adenosyl-homocysteine + H+ + 3-(3,7,11,15,19,23-octamethyltetracosa-2,6,10,14,18,22-hexaenyl) -4-hydroxy-5-methoxy-benzoic acid  (cytosol)

3. RXN-9283 (rxn25479_c0), EC 4.1.1.-
   3-(3,7,11,15,19,23-octamethyltetracosa-2,6,10,14,18,22-hexaenyl) -4-hydroxy-5-methoxy-benzoic acid + H+ => CO2 + 2-Octaprenyl-6-methoxyphenol  (cytosol)